One subsystem of 136 (SBRG/bigg_models), a genome-scale metabolic model of an organism or community that the file does not name: 8 reactions and 4 genes.

1. Glucosyltransferase I LPS R1 core synthesis
   UDPglucose + R1 glucosyl inner core oligosaccharide lipid A with laurate => UDP + H+ + R1 glucosyl glucosyl inner core oligosaccharide lipid A with laurate  (cytosol)
   Genes: ECIAI39_4143

2. Galactosyltransferase I  LPS R1 core synthesis
   R1 glucosyl glucosyl glucosyl inner core oligosaccharide lipid A with laurate + UDPgalactose => UDP + H+ + R1 galactosyl glucosyl glucosyl glucosyl inner core oligosaccharide lipid A with laurate  (cytosol)
   Genes: ECIAI39_4146

3. Galactosyltransferase II  LPS R1 core synthesis
   R1 galactosyl glucosyl glucosyl glucosyl inner core oligosaccharide lipid A with laurate + UDPgalactose => UDP + core oligosaccharide lipid A with laurate + H+  (cytosol)
   Genes: ECIAI39_4144

4. LPS heptose kinase II  LPS core synthesis
   ATP + heptosyl phospho heptosyl heptosyl kdo2 lipidA with laurate => ADP + R1 inner core oligosaccharide lipid A E coli with laurate + H+  (cytosol)
   Genes: ECIAI39_4145

5. LPS heptose kinase II  LPS core synthesis
   ATP + heptosyl phospho heptosyl heptosyl kdo2 lipidA => ADP + R1 inner core oligosaccharide lipid A E coli + H+  (cytosol)
   Genes: ECIAI39_4145

6. Glucosyltransferase I LPS R1 core synthesis
   R1 glucosyl inner core oligosaccharide lipid A + UDPglucose => R1 glucosyl glucosyl inner core oligosaccharide lipid A + UDP + H+  (cytosol)
   Genes: ECIAI39_4143

7. Galactosyltransferase I  LPS R1 core synthesis
   R1 glucosyl glucosyl glucosyl inner core oligosaccharide lipid A + UDPgalactose => UDP + H+ + R1 galactosyl glucosyl glucosyl glucosyl inner core oligosaccharide lipid A  (cytosol)
   Genes: ECIAI39_4146

8. Galactosyltransferase II  LPS R1 core synthesis
   UDPgalactose + R1 galactosyl glucosyl glucosyl glucosyl inner core oligosaccharide lipid A => UDP + H+ + core oligosaccharide lipid A  (cytosol)
   Genes: ECIAI39_4144

Genes: ECIAI39_4143, ECIAI39_4144, ECIAI39_4146, ECIAI39_4145

Subsystem: Lipopolysaccharide Biosynthesis   Recycling